Organism: Bos taurus
Category: Metabolite Pathway / Metabolic
Propagated by homology from SMP0033569

Description:
A triglyceride (TG, triacylglycerol, TAG, or triacylglyceride) is an ester derived from glycerol and three fatty acids. Triglycerides are the main constituents of body fat in humans and other animals, as well as vegetable fat. They are also present in the blood to enable the bidirectional transference of adipose fat and blood glucose from the liver, and are a major component of human skin oils. (Wikipedia) De novo biosynthesis of triglycerides is also known as the phosphatidic acid pathway, and it is mainly associated with the liver and adipose tissue. All membrane-localized enzymes are coloured dark green in the image. First, dihydroxyacetone phosphate (or glycerone phosphate) from glycolysis is used by the cytosolic enzyme glycerol-3-phosphate dehydrogenase [NAD(+)] to synthesize sn-glycerol 3-phosphate. Second, the mitochondrial outer membrane enzyme glycerol-3-phosphate acyltransferase esterifies an acyl-group to the sn-1 position of sn-glycerol 3-phosphate to form 1-acyl-sn-glycerol 3-phosphate (lysophosphatidic acid or LPA). The next three steps are localized to the endoplasmic reticulum membrane. The enzyme 1-acyl-sn-glycerol-3-phosphate acyltransferase converts LPA into phosphatidic acid (1,2-diacyl-sn-glycerol 3-phosphate) by esterifying an acyl-group to the sn-2 position of the glycerol backbone. Next, magnesium-dependent phosphatidate phosphatase catalyzes the conversion of phosphatidic acid into diacylglycerol. Last, the enzyme diacylglycerol O-acyltransferase synthesizes triacylglycerol from diacylglycerol and a fatty acyl-CoA.

Proteins:
Glycerol-3-phosphate dehydrogenase [NAD(+)], cytoplasmic (GPD1, Q5EA88)

Metabolites:
Coenzyme A; DG(19:0/i-22:0/0:0); Dihydroxyacetone phosphate; Glycerol 3-phosphate; Hydrogen Ion; Isodocosanoyl-CoA; Isoheneicosanoyl-CoA; LysoPA(19:0/0:0); NAD; NADH; Nonadecanoyl-CoA; PA(19:0/i-22:0); Phosphate; TG(19:0/i-22:0/i-21:0); Water

Reactions among these elements:
1. Dihydroxyacetone phosphate + NADH => Glycerol 3-phosphate + NAD; catalysed by Glycerol-3-phosphate dehydrogenase [NAD(+)], cytoplasmic (GPD1)
2. Nonadecanoyl-CoA + Glycerol 3-phosphate => Coenzyme A + LysoPA(19:0/0:0); catalysed by Glycerol-3-phosphate acyltransferase (GNPAT), glycerol-3-phosphate acyltransferase
3. LysoPA(19:0/0:0) + Isodocosanoyl-CoA => Coenzyme A + PA(19:0/i-22:0); catalysed by 1-Acyl-sn-glycerol-3-phosphate acyltransferase (AGPAT1)
4. PA(19:0/i-22:0) + Water => DG(19:0/i-22:0/0:0) + Phosphate; catalysed by Phosphatidate phosphatase
5. DG(19:0/i-22:0/0:0) + Isoheneicosanoyl-CoA => TG(19:0/i-22:0/i-21:0) + Coenzyme A; catalysed by Diacylglycerol O-acyltransferase

References:
PMID 16305752, PMID 16276094, PMID 11860120, PMID 19393038, PMID 11827942, PMID 12077321

Pathway: De Novo Triacylglycerol Biosynthesis TG(19:0/i-22:0/i-21:0) (SMP0159651)